A KEGG organism pathway
Organism: Pseudomonas syringae CC1557 (Prokaryotes > Bacteria > other Gammaproteobacteria > Pseudomonas)
Derived from the reference map by orthology, which does not show that the pathway is active here.

## Reactions
* Anthraniloyl-CoA => 2-Methylquinolin-4-ol. Anthraniloyl-CoA + 2 Malonyl-CoA <=> 2-Methylquinolin-4-ol + 3 CO2 + 3 CoA (R12049, EC 2.3.1.-). Catalysed by acyl carrier protein: acpP (N018_18040), N018_02085, N018_02090.
* Phosphoenolpyruvate <=> 3-Phosphonopyruvate (R00661, EC 5.4.2.9). Catalysed by phosphoenolpyruvate phosphomutase: N018_11280.
* O-Phospho-L-serine => N-[(2S)-2-Amino-2-carboxyethyl]-L-glutamate. O-Phospho-L-serine + L-Glutamate <=> N-[(2S)-2-Amino-2-carboxyethyl]-L-glutamate + Orthophosphate (R11705, EC 2.5.1.140). Catalysed by N-(2-amino-2-carboxyethyl)-L-glutamate synthase: N018_13505.

Name of this pathway: Biosynthesis of various antibiotics - Pseudomonas syringae CC1557
KEGG pathway psyr00998
Class: Metabolism > Biosynthesis of other secondary metabolites
